Mannan Metabolism in an organism or community that the file does not name
Subsystem of P2_C2 (Mvgnu/glyclact), a genome-scale metabolic model of an organism or community that the file does not name. It holds 6 reactions and 1 gene.
The model file names no subsystems; reactions are grouped by the subsystem or pathway that their identifiers have in BiGG, VMH, KEGG or MetaCyc, so a group may be only a fragment of its pathway.

- Galactomannan(n=4 repeat units mannose, alpha-1,4 man) + 3 H2O → D-Galactose + 3 D-Mannose in the cytosol. Hydrolysis of galactomannan, encoded by IIHBOHIA_03733.
- Galactomannan(n=6 repeat units mannose, alpha-1,4 man) + 5 H2O → 2 D-Galactose + 4 D-Mannose in the cytosol. Hydrolysis of galactomannan, encoded by IIHBOHIA_03733.
- Glucomannan (n=4 repeat units, glc beta-1,4 man) + 3 H2O → D-Glucose + 3 D-Mannose in the cytosol. Hydrolysis of glucomannan, encoded by IIHBOHIA_03733.
- Glucomannan (n=6 repeat units, glc beta-1,4 man) + 5 H2O → 2 D-Glucose + 4 D-Mannose in the cytosol. Hydrolysis of glucomannan, encoded by IIHBOHIA_03733.
- H2O + Mannotriose (beta-1,4) → D-Mannose + Mannobiose (beta-1,4) in the cytosol. Mannase, no gene assigned.
- H2O + Mannobiose (beta-1,4) → 2 D-Mannose in the cytosol. Mannase, no gene assigned.